One subsystem of The Consensus Genome-Scale Metabolic Model of Yeast (hongzhonglu/digital_cell_course), a genome-scale metabolic model of Saccharomyces cerevisiae S288C: 18 reactions and 18 genes.

1. 5'-nucleotidase (CMP), EC 3.1.3.-
   CMP + H2O => cytidine + phosphate  (cytoplasm)
   Genes: PHM8 [YER037W] or SDT1 [YGL224C]
   Evidence: PMID 11934891, 23670538
   KEGG R00511; MetaNetX MNXR102034

2. 5'-nucleotidase (UMP), EC 3.1.3.-
   H2O + UMP => phosphate + uridine  (cytoplasm)
   Genes: PHM8 [YER037W] or SDT1 [YGL224C]
   Evidence: PMID 11934891, 23670538
   KEGG R00963; MetaNetX MNXR102032

3. NAD diphosphatase, EC 3.6.1.22
   H2O + NAD => AMP + 2 H+ + NMN  (peroxisome)
   Genes: NPY1 [YGL067W]
   KEGG R00103; MetaNetX MNXR101861

4. NAD kinase, EC 2.7.1.23, 2.7.1.86
   ATP + NAD => ADP + H+ + NADP(+)  (cytoplasm)
   Genes: YEF1 [YEL041W] or UTR1 [YJR049C]
   Evidence: PMID 15978040
   KEGG R00104; MetaNetX MNXR101882

5. NAD kinase, EC 2.7.1.23, 2.7.1.86
   ATP + NAD => ADP + H+ + NADP(+)  (mitochondrion)
   Genes: YEF1 [YEL041W] or UTR1 [YJR049C] or POS5 [YPL188W]
   Evidence: PMID 15978040
   KEGG R00104; MetaNetX MNXR101882

6. NAD nucleosidase nuclear, EC 3.5.1.-
   H2O + NAD => ADP-ribose + H+ + nicotinamide  (nucleus)
   Genes: SIR2 [YDL042C] or HST4 [YDR191W] or HST1 [YOL068C] or HST3 [YOR025W] or HST2 [YPL015C]
   Evidence: PMID 17482543
   KEGG R00102; MetaNetX MNXR101888

7. NADH kinase, EC 2.7.1.23, 2.7.1.86
   ATP + NADH => ADP + H+ + NADPH  (cytoplasm)
   Genes: YEF1 [YEL041W] or UTR1 [YJR049C]
   Evidence: PMID 15978040
   KEGG R00105; MetaNetX MNXR106390

8. NADH kinase mitochondrial, EC 2.7.1.23, 2.7.1.86
   ATP + NADH => ADP + H+ + NADPH  (mitochondrion)
   Genes: YEF1 [YEL041W] or UTR1 [YJR049C] or POS5 [YPL188W]
   Evidence: PMID 15978040
   KEGG R00105; MetaNetX MNXR106390

9. NAPRtase, EC 6.3.4.21
   ATP + H+ + nicotinate + PRPP => ADP + diphosphate + nicotinic acid D-ribonucleotide + phosphate  (mitochondrion)
   Genes: NPT1 [YOR209C]
   KEGG R01724; MetaNetX MNXR101909

10. nicotinamidase, EC 3.5.1.19
   H2O + nicotinamide => ammonium + nicotinate  (cytoplasm)
   Genes: PNC1 [YGL037C]
   KEGG R01268; MetaNetX MNXR101977

11. NAPRtase, EC 6.3.4.21
   ATP + H+ + nicotinate + PRPP => ADP + diphosphate + nicotinic acid D-ribonucleotide + phosphate  (cytoplasm)
   Genes: NPT1 [YOR209C]
   KEGG R01724; MetaNetX MNXR101909

12. nicotinate-nucleotide adenylyltransferase, EC 2.7.7.1, 2.7.7.18
   ATP + H+ + nicotinic acid D-ribonucleotide => deamido-NAD(+) + diphosphate  (cytoplasm)
   Genes: NMA2 [YGR010W] or NMA1 [YLR328W]
   Evidence: PMID 15078171
   KEGG R03005; MetaNetX MNXR101978

13. NAD synthase, EC 6.3.5.1
   ATP + deamido-NAD(+) + H2O + L-glutamine => AMP + diphosphate + H+ + L-glutamate + NAD  (cytoplasm)
   Genes: QNS1 [YHR074W]
   Evidence: PMID 12771147
   KEGG R00257; MetaNetX MNXR97678

14. nicotinamide-nucleotide adenylyltransferase, EC 2.7.7.1, 2.7.7.18
   ATP + H+ + NMN => diphosphate + NAD  (cytoplasm)
   Genes: POF1 [YCL047C] or NMA1 [YLR328W]
   Evidence: PMID 15078171
   KEGG R00137; MetaNetX MNXR95841

15. nicotinamide-nucleotide adenylyltransferase, EC 2.7.7.1, 2.7.7.18
   ATP + H+ + NMN => diphosphate + NAD  (nucleus)
   Genes: NMA2 [YGR010W] or NMA1 [YLR328W]
   Evidence: PMID 15078171
   KEGG R00137; MetaNetX MNXR95841

16. nicotinate-nucleotide diphosphorylase (carboxylating), EC 2.4.2.19
   2 H+ + PRPP + quinolinate => carbon dioxide + diphosphate + nicotinic acid D-ribonucleotide  (cytoplasm)
   Genes: BNA6 [YFR047C]
   KEGG R03348; MetaNetX MNXR101980

17. nicotinate-nucleotide diphosphorylase (carboxylating), EC 2.4.2.19
   2 H+ + PRPP + quinolinate => carbon dioxide + diphosphate + nicotinic acid D-ribonucleotide  (mitochondrion)
   Genes: BNA6 [YFR047C]
   KEGG R03348; MetaNetX MNXR101980

18. deamino-NAD diphosphatase, EC 3.6.1.22
   H2O + deamido-NAD(+) => AMP + 2 H+ + nicotinic acid D-ribonucleotide  (peroxisome)
   Genes: NPY1 [YGL067W]
   KEGG R03004; MetaNetX MNXR190936
   Note: New rxns from databases curation (PR #304)

Genes: PHM8, SDT1, NPY1, YEF1, UTR1, POS5, SIR2, HST4, HST1, HST3, HST2, QNS1, NPT1, PNC1, POF1, NMA1, NMA2, BNA6

Subsystem: Nicotinate and nicotinamide metabolism